Lactobacillus curvatus JCM 1096 = DSM 20019 (Tjmoutinho/Lactobacillus): Phenylalanine, tyrosine and tryptophan biosynthesis
Organism: Latilactobacillus curvatus JCM 1096 = DSM 20019
4 reactions and 4 genes.
The model file names no subsystems; reactions are grouped by the subsystem or pathway that their identifiers have in BiGG, VMH, KEGG or MetaCyc, so a group may be only a fragment of its pathway.

reaction | equation | compartment | EC | gene rule | PMID
ATP:shikimate 3-phosphotransferase | ATP + Shikimate <=> ADP + H+ + 3-phosphoshikimate | cytosol | 2.7.1.71 | 1293592_._5_._peg_._1752 | -
Shikimate:NADP+ 3-oxidoreductase | NADP + Shikimate <=> NADPH + H+ + 3-Dehydroshikimate | cytosol | 1.1.1.25, 1.1.1.282 | 1293592_._5_._peg_._1755 | -
Phosphoenolpyruvate:D-erythrose-4-phosphate C-(1-carboxyvinyl)transferase (phosphate hydrolysing, 2-carboxy-2-oxoethyl-forming) | H2O + Phosphoenolpyruvate + D-Erythrose4-phosphate => Phosphate + DAHP | cytosol | 2.5.1.54, 4.1.2.15 | 1293592_._5_._peg_._1754 | -
2-Dehydro-3-deoxy-D-arabino-heptonate 7-phosphate phosphate-lyase (cyclyzing) | DAHP => Phosphate + 5-Dehydroquinate | cytosol | 4.2.3.4 | 1293592_._5_._peg_._1753 | -